Starch and sucrose metabolism in [Clostridium] sp. CAG:169 (metagenomic species pangenome msp_0357)
Subsystem of Gut microbiome atlas model msp_0357, a genome-scale metabolic model of [Clostridium] sp. CAG:169 (metagenomic species pangenome msp_0357). It holds 13 reactions.
The model file names no subsystems; reactions are grouped by the subsystem or pathway that their identifiers have in BiGG, VMH, KEGG or MetaCyc, so a group may be only a fragment of its pathway.

1. beta-D-Glucoside glucohydrolase (rxn00020), EC 3.2.1.21
   H2O + CELB → 2 beta-D-Glucose  (cytosol)

2. 1,4-beta-D-Glucan glucohydrolase (rxn00222), EC 3.2.1.74, 3.2.1.21
   H2O + CELB → 2 D-Glucose  (cytosol)

3. Amylomaltase (maltotriose) (rxn08126), EC 2.4.1.25
   Maltose + Amylotriose ⇌ D-Glucose + Maltotetraose  (cytosol)

4. Amylomaltase (maltotetraose) (rxn08127), EC 2.4.1.25
   Maltose + Maltotetraose ⇌ D-Glucose + Maltopentaose  (cytosol)

5. Amylomaltase (maltopentaose) (rxn08128), EC 2.4.1.25
   Maltose + Maltopentaose ⇌ D-Glucose + Maltohexaose  (cytosol)

6. Protein-N(pai)-phosphohistidine:sugar N(pai)-phosphotransferase (rxn05899), EC 2.7.1.69
   H+ + Sucrose + Protein N-pros-phosphohistidine → 6-Phosphosucrose + Protein histidine  (cytosol)

7. 1,4-alpha-D-Glucan:orthophosphate alpha-D-glucosyltransferase (rxn06096), EC 2.4.1.1
   Phosphate + H+ + Starch ⇌ Glucose-1-phosphate + Amylose  (cytosol)

8. ATP:alpha-D-glucose-1-phosphate adenyltransferase (rxn00695), EC 2.7.7.27
   ATP + Glucose-1-phosphate ⇌ PPi + ADPglucose  (cytosol)

9. Cyclomaltodextrin dextrin-hydrolase (decyclizing) (rxn06316), EC 3.2.1.54
   H2O + Cyclomaltodextrin → Maltodextrin  (cytosol)

10. D-Glucoside glucohydrolase (rxn06403), EC 3.2.1.21
   H2O + D-Glucoside → D-Glucose + ROH  (cytosol)

11. 1,4-alpha-D-Glucan maltohydrolase (rxn06097), EC 3.2.1.2
   Starch → 4 D-Glucose + Maltose  (cytosol)

12. alpha-D-Glucoside glucohydrolase (rxn00022), EC 3.2.1.20
   H2O + Maltose → 2 D-Glucose  (cytosol)

13. Protein-N(pai)-phosphohistidine:sugar N(pai)-phosphotransferase (rxn06592), EC 2.7.1.69
   H+ + Maltose + Protein N-pros-phosphohistidine → maltose-6-phosphate + Protein histidine  (cytosol)